blankName (saracardoso/Metabolic_Models): Transport reactions (part 4 of 22)
Organism: Homo sapiens
4034 reactions and 586 genes.

452. MAR06242
   2 Na+ [extracellular] + noradrenaline [extracellular] → 2 Na+ [cytosol] + noradrenaline [cytosol]
   Genes: SLC6A2 or SLC6A3 Closed in the default model.

453. MAR07637
   2 ATP [cytosol] + 2 H2O [cytosol] + 3 noradrenaline [cytosol] → 2 ADP [cytosol] + 2 H+ [cytosol] + 3 noradrenaline [extracellular] + 2 Pi [cytosol]
   Genes: SLC18A1 or SLC18A2
   MetaNetX MNXR102017

454. MAR09615
   Na+ [extracellular] + noradrenaline [extracellular] → Na+ [cytosol] + noradrenaline [cytosol]
   Genes: SLC6A2 or SLC6A3 Closed in the default model.

455. Secretion of Noradrenaline  via Secretory Vesicle (ATP Driven) (MAR01555), EC 2.7.7.18
   ATP [cytosol] + H2O [cytosol] + noradrenaline [cytosol] → ADP [cytosol] + H+ [cytosol] + noradrenaline [extracellular] + Pi [cytosol]
   Genes: SLC18A1 or SLC18A2
   Evidence: PMID 12827358, 15383652
   MetaNetX MNXR102017

456. Resistance-Nodulation-Cell Division (Rnd) Tcdb:2.A.60.1.5 (MAR02400)
   HCO3- [cytosol] + S-glutathionyl-ethacrynic acid [cytosol] + 10-HETE [extracellular] → 10-HETE [cytosol] + HCO3- [extracellular] + S-glutathionyl-ethacrynic acid [extracellular]
   Genes: SLCO1B1
   Evidence: PMID 11076396, 14579113
   MetaNetX MNXR106135 Closed in the default model.

457. Organic Anion Transporter 5 Utilized Transport (MAR02404)
   10-HETE [extracellular] → 10-HETE [cytosol]
   Genes: SLC22A10
   Evidence: PMID 11023036, 12739169, 12856180, 12883891, 1554704, 18021224, 4553030, 793184, 8725559, 8781017
   MetaNetX MNXR106235 Closed in the default model.

458. MAR06274
   prostaglandin I2 [cytosol] → prostaglandin I2 [extracellular]
   Genes: SLC22A10
   Evidence: PMID 12883891, 12856180, 11023036, 1554704, 18021224, 4553030, 793184, 8725559, 8781017, 12739169
   MetaNetX MNXR103207 Closed in the default model.

459. MAR06211
   glutathionyl-leukotriene C4 [cytosol] + HCO3- [cytosol] + prostaglandin I2 [extracellular] → glutathionyl-leukotriene C4 [extracellular] + HCO3- [extracellular] + prostaglandin I2 [cytosol]
   Genes: SLCO1B1
   Evidence: PMID 14579113, 11076396
   MetaNetX MNXR106202 Closed in the default model.

460. MAR01309
   prostaglandin I2 [cytosol] → prostaglandin I2 [endoplasmic reticulum] Closed in the default model.

461. Formation of Prostaglandin I2 (MAR10395)
   prostaglandin I2 → 15-Keto-Prostaglandin F2A  (cytosol)
   Evidence: PMID 21962087 Closed in the default model.

462. Transport of 15-Keto-Prostaglandin F2A, Lactate Antiport (MAR09964), EC 3.1.1.4
   L-lactate [extracellular] + 15-Keto-Prostaglandin F2A [cytosol] ⇌ L-lactate [cytosol] + 15-Keto-Prostaglandin F2A [extracellular]
   Evidence: PMID 11997326

463. MAR06018
   L-lactate [cytosol] + pyruvate [extracellular] → L-lactate [extracellular] + pyruvate [cytosol]
   Genes: SLC16A8 or SLC16A6 or SLC16A7 or SLC16A3 or SLC16A1 or SLC16A4 or SLC16A5
   Evidence: PMID 12739169
   MetaNetX MNXR105999 Closed in the default model.

464. MAR05998
   H+ [extracellular] + L-lactate [extracellular] → H+ [cytosol] + L-lactate [cytosol]
   Genes: SLC16A8 or SLC16A6 or SLC16A7 or SLC16A3 or SLC16A1 or SLC16A4 or SLC16A5
   Evidence: PMID 12739169, 18305372 Closed in the default model.

465. MAR06033
   acetate [extracellular] + L-lactate [cytosol] → acetate [cytosol] + L-lactate [extracellular]
   Genes: SLC16A8 or SLC16A6 or SLC16A7 or SLC16A3 or SLC16A1 or SLC16A4 or SLC16A5
   Evidence: PMID 12739169
   MetaNetX MNXR106014 Closed in the default model.

466. MAR06032
   acetate [cytosol] + propanoate [extracellular] → acetate [extracellular] + propanoate [cytosol]
   Genes: SLC16A8 or SLC16A6 or SLC16A7 or SLC16A3 or SLC16A1 or SLC16A4 or SLC16A5
   Evidence: PMID 12739169
   MetaNetX MNXR106013 Closed in the default model.

467. MAR06036
   (R)-3-hydroxybutanoate [cytosol] + acetate [extracellular] → (R)-3-hydroxybutanoate [extracellular] + acetate [cytosol]
   Genes: SLC16A8 or SLC16A6 or SLC16A7 or SLC16A3 or SLC16A1 or SLC16A4 or SLC16A5
   Evidence: PMID 12739169
   MetaNetX MNXR106017 Closed in the default model.

468. MAR06034
   acetate [cytosol] + butyrate [extracellular] → acetate [extracellular] + butyrate [cytosol]
   Genes: SLC16A8 or SLC16A6 or SLC16A7 or SLC16A3 or SLC16A1 or SLC16A4 or SLC16A5
   Evidence: PMID 12739169
   MetaNetX MNXR106015 Closed in the default model.

469. MAR06019
   butyrate [cytosol] + pyruvate [extracellular] → butyrate [extracellular] + pyruvate [cytosol]
   Genes: SLC16A8 or SLC16A6 or SLC16A7 or SLC16A3 or SLC16A1 or SLC16A4 or SLC16A5
   Evidence: PMID 12739169
   MetaNetX MNXR106000 Closed in the default model.

470. MAR00155
   butyrate [extracellular] → butyrate [cytosol]
   Genes: SLC27A6 or FABP3 or SLC27A1 or CD36 or SLC27A3 or FABP2 or FABP1 or FABP7 or FABP5 or SLC27A4 or FABP6 or FABP4 or FABP12 or FABP9 Closed in the default model.

471. MAR06039
   butyrate [cytosol] + formate [extracellular] → butyrate [extracellular] + formate [cytosol]
   Genes: SLC16A8 or SLC16A6 or SLC16A7 or SLC16A3 or SLC16A1 or SLC16A4 or SLC16A5
   Evidence: PMID 12739169
   MetaNetX MNXR106020 Closed in the default model.

472. MAR06012
   2-hydroxybutyrate [cytosol] + butyrate [extracellular] → 2-hydroxybutyrate [extracellular] + butyrate [cytosol]
   Genes: SLC16A8 or SLC16A6 or SLC16A7 or SLC16A3 or SLC16A1 or SLC16A4 or SLC16A5
   Evidence: PMID 12739169
   MetaNetX MNXR105993 Closed in the default model.

473. MAR06043
   butyrate [cytosol] + propanoate [extracellular] → butyrate [extracellular] + propanoate [cytosol]
   Genes: SLC16A8 or SLC16A6 or SLC16A7 or SLC16A3 or SLC16A1 or SLC16A4 or SLC16A5
   Evidence: PMID 12739169
   MetaNetX MNXR106024 Closed in the default model.

474. MAR06046
   acetoacetate [cytosol] + butyrate [extracellular] → acetoacetate [extracellular] + butyrate [cytosol]
   Genes: SLC16A8 or SLC16A6 or SLC16A7 or SLC16A3 or SLC16A1 or SLC16A4 or SLC16A5
   Evidence: PMID 12739169
   MetaNetX MNXR106027 Closed in the default model.

475. MAR06051
   butyrate [cytosol] + retinoate [extracellular] → butyrate [extracellular] + retinoate [cytosol]
   Genes: SLC16A8 or SLC16A6 or SLC16A7 or SLC16A3 or SLC16A1 or SLC16A4 or SLC16A5
   Evidence: PMID 12739169
   MetaNetX MNXR106032 Closed in the default model.

476. MAR06048
   butyrate [extracellular] + L-lactate [cytosol] → butyrate [cytosol] + L-lactate [extracellular]
   Genes: SLC16A8 or SLC16A6 or SLC16A7 or SLC16A3 or SLC16A1 or SLC16A4 or SLC16A5
   Evidence: PMID 12739169
   MetaNetX MNXR106029 Closed in the default model.

477. Butyrate Mitochondrial Transport via Proton Symport, Reversible (MAR00097)
   butyrate [cytosol] + H+ [cytosol] ⇌ H+ [mitochondria] + butyrate [mitochondria]
   Genes: SLC16A1
   MetaNetX MNXR96353

478. Butyrate Transport via Proton Symport, Reversible (MAR11396)
   butyrate [extracellular] + H+ [extracellular] ⇌ butyrate [cytosol] + H+ [cytosol]
   Genes: SLC16A1
   Evidence: PMID 10510291, 11827462, 12739169, 7835905, 8476015, 9508842, 9649795, 9824713
   MetaNetX MNXR96353

479. MAR06011
   2-hydroxybutyrate [cytosol] + L-lactate [extracellular] → 2-hydroxybutyrate [extracellular] + L-lactate [cytosol]
   Genes: SLC16A8 or SLC16A6 or SLC16A7 or SLC16A3 or SLC16A1 or SLC16A4 or SLC16A5
   Evidence: PMID 12739169
   MetaNetX MNXR105992 Closed in the default model.

480. MAR06042
   L-lactate [cytosol] + propanoate [extracellular] → L-lactate [extracellular] + propanoate [cytosol]
   Genes: SLC16A8 or SLC16A6 or SLC16A7 or SLC16A3 or SLC16A1 or SLC16A4 or SLC16A5
   Evidence: PMID 12739169
   MetaNetX MNXR106023 Closed in the default model.

481. MAR06050
   (R)-3-hydroxybutanoate [cytosol] + L-lactate [extracellular] → (R)-3-hydroxybutanoate [extracellular] + L-lactate [cytosol]
   Genes: SLC16A8 or SLC16A6 or SLC16A7 or SLC16A3 or SLC16A1 or SLC16A4 or SLC16A5
   Evidence: PMID 12739169
   MetaNetX MNXR106031 Closed in the default model.

482. MAR06049
   L-lactate [cytosol] + retinoate [extracellular] → L-lactate [extracellular] + retinoate [cytosol]
   Genes: SLC16A8 or SLC16A6 or SLC16A7 or SLC16A3 or SLC16A1 or SLC16A4 or SLC16A5
   Evidence: PMID 12739169
   MetaNetX MNXR106030 Closed in the default model.

483. MAR08515
   L-lactate [extracellular] + Na+ [extracellular] → L-lactate [cytosol] + Na+ [cytosol]
   Genes: SLC5A8 Closed in the default model.

484. MAR09622
   L-lactate [cytosol] + urate [extracellular] → L-lactate [extracellular] + urate [cytosol]
   Genes: SLC22A12 Closed in the default model.

485. Transport of Prostaglandin A2, Lactate Antiport (MAR10022)
   L-lactate [extracellular] + prostaglandin A2 [cytosol] → L-lactate [cytosol] + prostaglandin A2 [extracellular]
   Evidence: PMID 11997326 Closed in the default model.

486. MAR05411
   H+ [cytosol] + L-lactate [cytosol] ⇌ H+ [mitochondria] + L-lactate [mitochondria]
   Genes: SLC16A1
   Evidence: PMID 12811560, 18305372

487. MAR03007
   H+ [cytosol] + L-lactate [cytosol] ⇌ H+ [peroxisome] + L-lactate [peroxisome]
   Genes: SLC16A1
   Evidence: PMID 12739169, 18305372
   MetaNetX MNXR101277

488. Lactate Transport (MAR08977)
   L-lactate [peroxisome] → L-lactate [cytosol]
   Evidence: PMID 17173541
   MetaNetX MNXR100999 Closed in the default model.

489. Transport of L-Lactate via Diffusion, Mitochondrial (MAR01485), EC 2.3.1.21
   L-lactate [cytosol] → L-lactate [mitochondria]
   Genes: AQP9
   Evidence: PMID 12096044, 16126913, 9733774
   MetaNetX MNXR100999 Closed in the default model.

490. Transport of 6-Oxo-Prostaglandin F1Alpha, Lactate Antiport (MAR10152)
   6-oxo-prostaglandin F1alpha [cytosol] + L-lactate [extracellular] ⇌ L-lactate [cytosol] + 6-oxo-prostaglandin F1alpha [extracellular]
   Evidence: PMID 11997326

491. Transport of 15-Deoxy-Pgd2, Antiport with Lactate (MAR10168)
   15-deoxy-PGD2 [cytosol] + L-lactate [extracellular] ⇌ L-lactate [cytosol] + 15-deoxy-PGD2 [extracellular]
   Evidence: PMID 11997326

492. MAR06166
   glutathionyl-leukotriene C4 [cytosol] + HCO3- [cytosol] + prostaglandin A2 [extracellular] → glutathionyl-leukotriene C4 [extracellular] + HCO3- [extracellular] + prostaglandin A2 [cytosol]
   Genes: SLCO1B1
   Evidence: PMID 14579113, 11076396
   MetaNetX MNXR106157 Closed in the default model.

493. MAR06260
   prostaglandin A2 [cytosol] → prostaglandin A2 [extracellular]
   Evidence: PMID 12883891, 12856180, 11023036, 1554704, 18021224, 4553030, 793184, 8725559, 8781017, 12739169
   MetaNetX MNXR106239 Closed in the default model.

494. MAR06167
   HCO3- [cytosol] + prostaglandin A2 [extracellular] + S-glutathionyl-2-4-dinitrobenzene [cytosol] → HCO3- [extracellular] + prostaglandin A2 [cytosol] + S-glutathionyl-2-4-dinitrobenzene [extracellular]
   Genes: SLCO1B1
   Evidence: PMID 14579113, 11076396
   MetaNetX MNXR106158 Closed in the default model.

495. MAR06168
   HCO3- [cytosol] + prostaglandin A2 [extracellular] + S-glutathionyl-ethacrynic acid [cytosol] → HCO3- [extracellular] + prostaglandin A2 [cytosol] + S-glutathionyl-ethacrynic acid [extracellular]
   Genes: SLCO1B1
   Evidence: PMID 14579113, 11076396
   MetaNetX MNXR106159 Closed in the default model.

496. Transport of Prostaglandin J2, Lactate Antiport (MAR10134)
   L-lactate [extracellular] + prostaglandin J2 [cytosol] → L-lactate [cytosol] + prostaglandin J2 [extracellular]
   Evidence: PMID 11997326 Closed in the default model.

497. Transport of Prostaglandin J2, Diffusion (MAR10135)
   prostaglandin J2 [cytosol] ⇌ prostaglandin J2 [extracellular]

498. Transport of Prostaglandin E3, Lactate Antiport (MAR10138)
   L-lactate [extracellular] + prostaglandin E3 [cytosol] → L-lactate [cytosol] + prostaglandin E3 [extracellular]
   Evidence: PMID 11997326 Closed in the default model.

499. MAR06193
   glutathionyl-leukotriene C4 [cytosol] + HCO3- [cytosol] + prostaglandin E3 [extracellular] → glutathionyl-leukotriene C4 [extracellular] + HCO3- [extracellular] + prostaglandin E3 [cytosol]
   Genes: SLCO1B1
   Evidence: PMID 14579113, 11076396
   MetaNetX MNXR106184 Closed in the default model.

500. MAR06269
   prostaglandin E3 [cytosol] → prostaglandin E3 [extracellular]
   Evidence: PMID 12883891, 12856180, 11023036, 1554704, 18021224, 4553030, 793184, 8725559, 8781017, 12739169
   MetaNetX MNXR106248 Closed in the default model.

501. MAR06194
   HCO3- [cytosol] + prostaglandin E3 [extracellular] + S-glutathionyl-2-4-dinitrobenzene [cytosol] → HCO3- [extracellular] + prostaglandin E3 [cytosol] + S-glutathionyl-2-4-dinitrobenzene [extracellular]
   Genes: SLCO1B1
   Evidence: PMID 14579113, 11076396
   MetaNetX MNXR106185 Closed in the default model.

502. Transport of Prostaglandin E3, Intracellular (MAR10139)
   prostaglandin E3 [nucleus] ⇌ prostaglandin E3 [cytosol]

503. MAR06195
   HCO3- [cytosol] + prostaglandin E3 [extracellular] + S-glutathionyl-ethacrynic acid [cytosol] → HCO3- [extracellular] + prostaglandin E3 [cytosol] + S-glutathionyl-ethacrynic acid [extracellular]
   Genes: SLCO1B1
   Evidence: PMID 14579113, 11076396
   MetaNetX MNXR106186 Closed in the default model.

504. MAR05446
   ATP [cytosol] + H2O [cytosol] + urate [cytosol] → ADP [cytosol] + H+ [cytosol] + Pi [cytosol] + urate [extracellular]
   Genes: ABCC4
   Evidence: PMID 16586096
   Rhea 16462, 16461; MetaNetX MNXR105504

505. MAR09198
   urate [extracellular] → urate [cytosol]
   Genes: SLC2A9
   Rhea 60369, 60368 Closed in the default model.

506. MAR08721
   retinoate [cytosol] → retinoate [extracellular]
   MetaNetX MNXR103426 Closed in the default model.

507. MAR06013
   2-hydroxybutyrate [cytosol] + retinoate [extracellular] → 2-hydroxybutyrate [extracellular] + retinoate [cytosol]
   Genes: SLC16A8 or SLC16A6 or SLC16A7 or SLC16A3 or SLC16A1 or SLC16A4 or SLC16A5
   Evidence: PMID 12739169
   MetaNetX MNXR105994 Closed in the default model.

508. MAR08722
   retinoate [cytosol] → retinoate [endoplasmic reticulum]
   MetaNetX MNXR103426 Closed in the default model.

509. MAR06035
   acetate [cytosol] + retinoate [extracellular] → acetate [extracellular] + retinoate [cytosol]
   Genes: SLC16A8 or SLC16A6 or SLC16A7 or SLC16A3 or SLC16A1 or SLC16A4 or SLC16A5
   Evidence: PMID 12739169
   MetaNetX MNXR106016 Closed in the default model.

510. MAR06044
   propanoate [cytosol] + retinoate [extracellular] → propanoate [extracellular] + retinoate [cytosol]
   Genes: SLC16A8 or SLC16A6 or SLC16A7 or SLC16A3 or SLC16A1 or SLC16A4 or SLC16A5
   Evidence: PMID 12739169
   MetaNetX MNXR106025 Closed in the default model.

511. MAR06010
   2-hydroxybutyrate [cytosol] + propanoate [extracellular] → 2-hydroxybutyrate [extracellular] + propanoate [cytosol]
   Genes: SLC16A8 or SLC16A6 or SLC16A7 or SLC16A3 or SLC16A1 or SLC16A4 or SLC16A5
   Evidence: PMID 12739169
   MetaNetX MNXR105991 Closed in the default model.

512. MAR06017
   propanoate [cytosol] + pyruvate [extracellular] → propanoate [extracellular] + pyruvate [cytosol]
   Genes: SLC16A8 or SLC16A6 or SLC16A7 or SLC16A3 or SLC16A1 or SLC16A4 or SLC16A5
   Evidence: PMID 12739169
   MetaNetX MNXR105998 Closed in the default model.

513. MAR06045
   (R)-3-hydroxybutanoate [cytosol] + propanoate [extracellular] → (R)-3-hydroxybutanoate [extracellular] + propanoate [cytosol]
   Genes: SLC16A8 or SLC16A6 or SLC16A7 or SLC16A3 or SLC16A1 or SLC16A4 or SLC16A5
   Evidence: PMID 12739169
   MetaNetX MNXR106026 Closed in the default model.

514. Propionate Transport, Diffusion (MAR01641)
   propanoate [cytosol] → propanoate [mitochondria]
   Evidence: PMID 8135845
   MetaNetX MNXR103094 Closed in the default model.

515. Propionate Transport, Diffusion (MAR01640)
   propanoate [extracellular] → propanoate [cytosol]
   Evidence: PMID 8135845
   MetaNetX MNXR103094 Closed in the default model.

516. Propionate Transport by Smct1 (MAR09900)
   Na+ [extracellular] + propanoate [extracellular] → Na+ [cytosol] + propanoate [cytosol]
   Genes: SLC5A8 Closed in the default model.

517. MAR06053
   (R)-3-hydroxybutanoate [cytosol] + retinoate [extracellular] → (R)-3-hydroxybutanoate [extracellular] + retinoate [cytosol]
   Genes: SLC16A8 or SLC16A6 or SLC16A7 or SLC16A3 or SLC16A1 or SLC16A4 or SLC16A5
   Evidence: PMID 12739169
   MetaNetX MNXR106034 Closed in the default model.

518. MAR06052
   (R)-3-hydroxybutanoate [cytosol] + butyrate [extracellular] → (R)-3-hydroxybutanoate [extracellular] + butyrate [cytosol]
   Genes: SLC16A8 or SLC16A6 or SLC16A7 or SLC16A3 or SLC16A1 or SLC16A4 or SLC16A5
   Evidence: PMID 12739169
   MetaNetX MNXR106033 Closed in the default model.

519. Butyrate Transport by Smct1 (MAR09874)
   butyrate [extracellular] + Na+ [extracellular] → butyrate [cytosol] + Na+ [cytosol]
   Genes: SLC5A8 Closed in the default model.

520. MAR08670
   2 chloride [extracellular] + formate [cytosol] → 2 chloride [cytosol] + formate [extracellular]
   Genes: SLC26A6
   MetaNetX MNXR96763 Closed in the default model.

521. MAR06041
   (R)-3-hydroxybutanoate [cytosol] + formate [extracellular] → (R)-3-hydroxybutanoate [extracellular] + formate [cytosol]
   Genes: SLC16A8 or SLC16A6 or SLC16A7 or SLC16A3 or SLC16A1 or SLC16A4 or SLC16A5
   Evidence: PMID 12739169
   MetaNetX MNXR106022 Closed in the default model.

522. MAR04944
   formate [cytosol] ⇌ formate [mitochondria]
   Genes: SLC19A1
   Evidence: PMID 11300510, 16171773, 18288723, 3768436, 911815
   Rhea 29682, 29679; MetaNetX MNXR99620

523. MAR08871
   formate [cytosol] ⇌ formate [nucleus]
   Rhea 29682, 29679; MetaNetX MNXR99625

524. MAR04942
   formate [cytosol] ⇌ formate [endoplasmic reticulum]
   Genes: SLC19A1
   Evidence: PMID 11300510, 16171773, 18288723, 3768436, 911815
   Rhea 29682, 29679; MetaNetX MNXR99620

525. MAR05292
   acetate [cytosol] ⇌ acetate [mitochondria]
   Genes: SLC16A12 or SLC16A9 or SLC16A13
   Evidence: PMID 11004451, 911815
   Rhea 27817, 27814; MetaNetX MNXR95429

526. MAR08496
   acetate [cytosol] ⇌ acetate [Golgi apparatus]
   Genes: SLC16A12 or SLC16A9 or SLC16A13
   Rhea 27817, 27814; MetaNetX MNXR95431

527. Acetate Mitochondrial Transport via Proton Symport (MAR00061), EC 2.1.1.4
   acetate [cytosol] + H+ [cytosol] → acetate [mitochondria] + H+ [mitochondria]
   Evidence: PMID 10198029, 15755952
   MetaNetX MNXR95429 Closed in the default model.

528. MAR06212
   HCO3- [cytosol] + prostaglandin I2 [extracellular] + S-glutathionyl-2-4-dinitrobenzene [cytosol] → HCO3- [extracellular] + prostaglandin I2 [cytosol] + S-glutathionyl-2-4-dinitrobenzene [extracellular]
   Genes: SLCO1B1
   Evidence: PMID 14579113, 11076396
   MetaNetX MNXR106203 Closed in the default model.

529. MAR08937
   HCO3- [cytosol] + prostaglandin I2 [extracellular] → HCO3- [extracellular] + prostaglandin I2 [cytosol]
   MetaNetX MNXR103206 Closed in the default model.

530. MAR06273
   prostaglandin H2 [cytosol] → prostaglandin H2 [extracellular]
   Genes: SLC22A10
   Evidence: PMID 12883891, 12856180, 11023036, 1554704, 18021224, 4553030, 793184, 8725559, 8781017, 12739169
   MetaNetX MNXR106252 Closed in the default model.

531. MAR06208
   glutathionyl-leukotriene C4 [cytosol] + HCO3- [cytosol] + prostaglandin H2 [extracellular] → glutathionyl-leukotriene C4 [extracellular] + HCO3- [extracellular] + prostaglandin H2 [cytosol]
   Genes: SLCO1B1
   Evidence: PMID 14579113, 11076396
   MetaNetX MNXR106199 Closed in the default model.

532. MAR01311
   prostaglandin H2 [cytosol] ⇌ prostaglandin H2 [endoplasmic reticulum]

533. MAR06209
   HCO3- [cytosol] + prostaglandin H2 [extracellular] + S-glutathionyl-2-4-dinitrobenzene [cytosol] → HCO3- [extracellular] + prostaglandin H2 [cytosol] + S-glutathionyl-2-4-dinitrobenzene [extracellular]
   Genes: SLCO1B1
   Evidence: PMID 14579113, 11076396
   MetaNetX MNXR106200 Closed in the default model.

534. MAR06210
   HCO3- [cytosol] + prostaglandin H2 [extracellular] + S-glutathionyl-ethacrynic acid [cytosol] → HCO3- [extracellular] + prostaglandin H2 [cytosol] + S-glutathionyl-ethacrynic acid [extracellular]
   Genes: SLCO1B1
   Evidence: PMID 14579113, 11076396
   MetaNetX MNXR106201 Closed in the default model.

535. MAR08936
   HCO3- [cytosol] + prostaglandin H2 [extracellular] → HCO3- [extracellular] + prostaglandin H2 [cytosol]
   Genes: SLCO2A1
   MetaNetX MNXR103205

536. MAR06272
   prostaglandin G2 [cytosol] → prostaglandin G2 [extracellular]
   Genes: SLC22A10
   Evidence: PMID 12883891, 12856180, 11023036, 1554704, 18021224, 4553030, 793184, 8725559, 8781017, 12739169
   MetaNetX MNXR106251 Closed in the default model.

537. MAR06205
   glutathionyl-leukotriene C4 [cytosol] + HCO3- [cytosol] + prostaglandin G2 [extracellular] → glutathionyl-leukotriene C4 [extracellular] + HCO3- [extracellular] + prostaglandin G2 [cytosol]
   Genes: SLCO1B1
   Evidence: PMID 14579113, 11076396
   MetaNetX MNXR106196 Closed in the default model.

538. MAR01306
   prostaglandin G2 [cytosol] → prostaglandin G2 [endoplasmic reticulum] Closed in the default model.

539. MAR06207
   HCO3- [cytosol] + prostaglandin G2 [extracellular] + S-glutathionyl-ethacrynic acid [cytosol] → HCO3- [extracellular] + prostaglandin G2 [cytosol] + S-glutathionyl-ethacrynic acid [extracellular]
   Genes: SLCO1B1
   Evidence: PMID 14579113, 11076396
   MetaNetX MNXR106198 Closed in the default model.

540. MAR06271
   prostaglandin F2beta [cytosol] → prostaglandin F2beta [extracellular]
   Genes: SLC22A10
   Evidence: PMID 12883891, 12856180, 11023036, 1554704, 18021224, 4553030, 793184, 8725559, 8781017, 12739169
   MetaNetX MNXR106250 Closed in the default model.

541. MAR06203
   HCO3- [cytosol] + prostaglandin F2beta [extracellular] + S-glutathionyl-2-4-dinitrobenzene [cytosol] → HCO3- [extracellular] + prostaglandin F2beta [cytosol] + S-glutathionyl-2-4-dinitrobenzene [extracellular]
   Genes: SLCO1B1
   Evidence: PMID 14579113, 11076396
   MetaNetX MNXR106194 Closed in the default model.

542. MAR06204
   HCO3- [cytosol] + prostaglandin F2beta [extracellular] + S-glutathionyl-ethacrynic acid [cytosol] → HCO3- [extracellular] + prostaglandin F2beta [cytosol] + S-glutathionyl-ethacrynic acid [extracellular]
   Genes: SLCO1B1
   Evidence: PMID 14579113, 11076396
   MetaNetX MNXR106195 Closed in the default model.

543. MAR06270
   prostaglandin F1alpha [cytosol] → prostaglandin F1alpha [extracellular]
   Genes: SLC22A10
   Evidence: PMID 12883891, 12856180, 11023036, 1554704, 18021224, 4553030, 793184, 8725559, 8781017, 12739169
   MetaNetX MNXR106249 Closed in the default model.

544. MAR06196
   glutathionyl-leukotriene C4 [cytosol] + HCO3- [cytosol] + prostaglandin F1alpha [extracellular] → glutathionyl-leukotriene C4 [extracellular] + HCO3- [extracellular] + prostaglandin F1alpha [cytosol]
   Genes: SLCO1B1
   Evidence: PMID 14579113, 11076396
   MetaNetX MNXR106187 Closed in the default model.

545. MAR06197
   HCO3- [cytosol] + prostaglandin F1alpha [extracellular] + S-glutathionyl-2-4-dinitrobenzene [cytosol] → HCO3- [extracellular] + prostaglandin F1alpha [cytosol] + S-glutathionyl-2-4-dinitrobenzene [extracellular]
   Genes: SLCO1B1
   Evidence: PMID 14579113, 11076396
   MetaNetX MNXR106188 Closed in the default model.

546. MAR06198
   HCO3- [cytosol] + prostaglandin F1alpha [extracellular] + S-glutathionyl-ethacrynic acid [cytosol] → HCO3- [extracellular] + prostaglandin F1alpha [cytosol] + S-glutathionyl-ethacrynic acid [extracellular]
   Genes: SLCO1B1
   Evidence: PMID 14579113, 11076396
   MetaNetX MNXR106189 Closed in the default model.

547. MAR08934
   ATP [cytosol] + H2O [cytosol] + prostaglandin E1 [cytosol] → ADP [cytosol] + H+ [cytosol] + Pi [cytosol] + prostaglandin E1 [extracellular]
   Genes: ABCC4
   MetaNetX MNXR103200

548. MAR06190
   glutathionyl-leukotriene C4 [cytosol] + HCO3- [cytosol] + prostaglandin E1 [extracellular] → glutathionyl-leukotriene C4 [extracellular] + HCO3- [extracellular] + prostaglandin E1 [cytosol]
   Genes: SLCO1B1
   Evidence: PMID 14579113, 11076396
   MetaNetX MNXR106181 Closed in the default model.

549. MAR06191
   HCO3- [cytosol] + prostaglandin E1 [extracellular] + S-glutathionyl-2-4-dinitrobenzene [cytosol] → HCO3- [extracellular] + prostaglandin E1 [cytosol] + S-glutathionyl-2-4-dinitrobenzene [extracellular]
   Genes: SLCO1B1
   Evidence: PMID 14579113, 11076396
   MetaNetX MNXR106182 Closed in the default model.

550. MAR06192
   HCO3- [cytosol] + prostaglandin E1 [extracellular] + S-glutathionyl-ethacrynic acid [cytosol] → HCO3- [extracellular] + prostaglandin E1 [cytosol] + S-glutathionyl-ethacrynic acid [extracellular]
   Genes: SLCO1B1
   Evidence: PMID 14579113, 11076396
   MetaNetX MNXR106183 Closed in the default model.

551. MAR06268
   prostaglandin E1 [extracellular] → prostaglandin E1 [cytosol]
   Genes: SLCO2A1 or SLCO3A1
   Evidence: PMID 12883891, 12856180, 11023036, 1554704, 18021224, 4553030, 793184, 8725559, 8781017, 12739169
   Rhea 50981, 50980; MetaNetX MNXR106247

552. MAR08933
   HCO3- [cytosol] + prostaglandin E1 [extracellular] → HCO3- [extracellular] + prostaglandin E1 [cytosol]
   Genes: SLCO2A1
   MetaNetX MNXR103199

553. MAR06267
   prostaglandin D3 [cytosol] → prostaglandin D3 [extracellular]
   Genes: SLC22A10
   Evidence: PMID 12883891, 12856180, 11023036, 1554704, 18021224, 4553030, 793184, 8725559, 8781017, 12739169
   MetaNetX MNXR106246 Closed in the default model.

554. MAR06188
   HCO3- [cytosol] + prostaglandin D3 [extracellular] + S-glutathionyl-2-4-dinitrobenzene [cytosol] → HCO3- [extracellular] + prostaglandin D3 [cytosol] + S-glutathionyl-2-4-dinitrobenzene [extracellular]
   Genes: SLCO1B1
   Evidence: PMID 14579113, 11076396
   MetaNetX MNXR106179 Closed in the default model.

555. MAR06189
   HCO3- [cytosol] + prostaglandin D3 [extracellular] + S-glutathionyl-ethacrynic acid [cytosol] → HCO3- [extracellular] + prostaglandin D3 [cytosol] + S-glutathionyl-ethacrynic acid [extracellular]
   Genes: SLCO1B1
   Evidence: PMID 14579113, 11076396
   MetaNetX MNXR106180 Closed in the default model.

556. MAR01331
   prostaglandin D2 [cytosol] ⇌ prostaglandin D2 [endoplasmic reticulum]
   Rhea 50979, 50976

557. MAR06265
   prostaglandin D1 [cytosol] → prostaglandin D1 [extracellular]
   Genes: SLC22A10
   Evidence: PMID 12883891, 12856180, 11023036, 1554704, 18021224, 4553030, 793184, 8725559, 8781017, 12739169
   MetaNetX MNXR106244 Closed in the default model.

558. MAR06181
   glutathionyl-leukotriene C4 [cytosol] + HCO3- [cytosol] + prostaglandin D1 [extracellular] → glutathionyl-leukotriene C4 [extracellular] + HCO3- [extracellular] + prostaglandin D1 [cytosol]
   Genes: SLCO1B1
   Evidence: PMID 14579113, 11076396
   MetaNetX MNXR106172 Closed in the default model.

559. MAR06183
   HCO3- [cytosol] + prostaglandin D1 [extracellular] + S-glutathionyl-ethacrynic acid [cytosol] → HCO3- [extracellular] + prostaglandin D1 [cytosol] + S-glutathionyl-ethacrynic acid [extracellular]
   Genes: SLCO1B1
   Evidence: PMID 14579113, 11076396
   MetaNetX MNXR106174 Closed in the default model.

560. MAR06264
   prostaglandin C2 [cytosol] → prostaglandin C2 [extracellular]
   Genes: SLC22A10
   Evidence: PMID 12883891, 12856180, 11023036, 1554704, 18021224, 4553030, 793184, 8725559, 8781017, 12739169
   MetaNetX MNXR106243 Closed in the default model.

561. MAR06178
   glutathionyl-leukotriene C4 [cytosol] + HCO3- [cytosol] + prostaglandin C2 [extracellular] → glutathionyl-leukotriene C4 [extracellular] + HCO3- [extracellular] + prostaglandin C2 [cytosol]
   Genes: SLCO1B1
   Evidence: PMID 14579113, 11076396
   MetaNetX MNXR106169 Closed in the default model.

562. MAR06179
   HCO3- [cytosol] + prostaglandin C2 [extracellular] + S-glutathionyl-2-4-dinitrobenzene [cytosol] → HCO3- [extracellular] + prostaglandin C2 [cytosol] + S-glutathionyl-2-4-dinitrobenzene [extracellular]
   Genes: SLCO1B1
   Evidence: PMID 14579113, 11076396
   MetaNetX MNXR106170 Closed in the default model.

563. MAR06263
   prostaglandin C1 [cytosol] → prostaglandin C1 [extracellular]
   Genes: SLC22A10
   Evidence: PMID 12883891, 12856180, 11023036, 1554704, 18021224, 4553030, 793184, 8725559, 8781017, 12739169
   MetaNetX MNXR106242 Closed in the default model.

564. MAR06175
   glutathionyl-leukotriene C4 [cytosol] + HCO3- [cytosol] + prostaglandin C1 [extracellular] → glutathionyl-leukotriene C4 [extracellular] + HCO3- [extracellular] + prostaglandin C1 [cytosol]
   Genes: SLCO1B1
   Evidence: PMID 14579113, 11076396
   MetaNetX MNXR106166 Closed in the default model.

565. MAR06176
   HCO3- [cytosol] + prostaglandin C1 [extracellular] + S-glutathionyl-2-4-dinitrobenzene [cytosol] → HCO3- [extracellular] + prostaglandin C1 [cytosol] + S-glutathionyl-2-4-dinitrobenzene [extracellular]
   Genes: SLCO1B1
   Evidence: PMID 14579113, 11076396
   MetaNetX MNXR106167 Closed in the default model.

566. MAR06262
   prostaglandin B2 [cytosol] → prostaglandin B2 [extracellular]
   Genes: SLC22A10
   Evidence: PMID 12883891, 12856180, 11023036, 1554704, 18021224, 4553030, 793184, 8725559, 8781017, 12739169
   MetaNetX MNXR106241 Closed in the default model.

567. MAR06172
   glutathionyl-leukotriene C4 [cytosol] + HCO3- [cytosol] + prostaglandin B2 [extracellular] → glutathionyl-leukotriene C4 [extracellular] + HCO3- [extracellular] + prostaglandin B2 [cytosol]
   Genes: SLCO1B1
   Evidence: PMID 14579113, 11076396
   MetaNetX MNXR106163 Closed in the default model.

568. MAR06173
   HCO3- [cytosol] + prostaglandin B2 [extracellular] + S-glutathionyl-2-4-dinitrobenzene [cytosol] → HCO3- [extracellular] + prostaglandin B2 [cytosol] + S-glutathionyl-2-4-dinitrobenzene [extracellular]
   Genes: SLCO1B1
   Evidence: PMID 14579113, 11076396
   MetaNetX MNXR106164 Closed in the default model.

569. MAR06261
   prostaglandin B1 [cytosol] → prostaglandin B1 [extracellular]
   Genes: SLC22A10
   Evidence: PMID 12883891, 12856180, 11023036, 1554704, 18021224, 4553030, 793184, 8725559, 8781017, 12739169
   MetaNetX MNXR106240 Closed in the default model.

570. MAR06169
   glutathionyl-leukotriene C4 [cytosol] + HCO3- [cytosol] + prostaglandin B1 [extracellular] → glutathionyl-leukotriene C4 [extracellular] + HCO3- [extracellular] + prostaglandin B1 [cytosol]
   Genes: SLCO1B1
   Evidence: PMID 14579113, 11076396
   MetaNetX MNXR106160 Closed in the default model.

571. MAR06170
   HCO3- [cytosol] + prostaglandin B1 [extracellular] + S-glutathionyl-2-4-dinitrobenzene [cytosol] → HCO3- [extracellular] + prostaglandin B1 [cytosol] + S-glutathionyl-2-4-dinitrobenzene [extracellular]
   Genes: SLCO1B1
   Evidence: PMID 14579113, 11076396
   MetaNetX MNXR106161 Closed in the default model.

572. MAR06259
   prostaglandin A1 [cytosol] → prostaglandin A1 [extracellular]
   Genes: SLC22A10
   Evidence: PMID 12883891, 12856180, 11023036, 1554704, 18021224, 4553030, 793184, 8725559, 8781017, 12739169
   MetaNetX MNXR106238 Closed in the default model.

573. MAR06163
   glutathionyl-leukotriene C4 [cytosol] + HCO3- [cytosol] + prostaglandin A1 [extracellular] → glutathionyl-leukotriene C4 [extracellular] + HCO3- [extracellular] + prostaglandin A1 [cytosol]
   Genes: SLCO1B1
   Evidence: PMID 14579113, 11076396
   MetaNetX MNXR106154 Closed in the default model.

574. MAR06164
   HCO3- [cytosol] + prostaglandin A1 [extracellular] + S-glutathionyl-2-4-dinitrobenzene [cytosol] → HCO3- [extracellular] + prostaglandin A1 [cytosol] + S-glutathionyl-2-4-dinitrobenzene [extracellular]
   Genes: SLCO1B1
   Evidence: PMID 14579113, 11076396
   MetaNetX MNXR106155 Closed in the default model.

575. MAR06165
   HCO3- [cytosol] + prostaglandin A1 [extracellular] + S-glutathionyl-ethacrynic acid [cytosol] → HCO3- [extracellular] + prostaglandin A1 [cytosol] + S-glutathionyl-ethacrynic acid [extracellular]
   Genes: SLCO1B1
   Evidence: PMID 14579113, 11076396
   MetaNetX MNXR106156 Closed in the default model.

576. MAR06256
   leukotriene F4 [cytosol] → leukotriene F4 [extracellular]
   Genes: SLC22A10
   Evidence: PMID 12883891, 12856180, 11023036, 1554704, 18021224, 4553030, 793184, 8725559, 8781017, 12739169 Closed in the default model.

577. MAR06158
   HCO3- [cytosol] + leukotriene F4 [extracellular] + S-glutathionyl-2-4-dinitrobenzene [cytosol] → HCO3- [extracellular] + leukotriene F4 [cytosol] + S-glutathionyl-2-4-dinitrobenzene [extracellular]
   Genes: SLCO1B1
   Evidence: PMID 14579113, 11076396
   MetaNetX MNXR106149 Closed in the default model.

578. MAR06159
   HCO3- [cytosol] + leukotriene F4 [extracellular] + S-glutathionyl-ethacrynic acid [cytosol] → HCO3- [extracellular] + leukotriene F4 [cytosol] + S-glutathionyl-ethacrynic acid [extracellular]
   Genes: SLCO1B1
   Evidence: PMID 14579113, 11076396
   MetaNetX MNXR106150 Closed in the default model.

579. MAR06255
   leukotriene B4 [cytosol] → leukotriene B4 [extracellular]
   Genes: SLC22A10
   Evidence: PMID 12883891, 12856180, 11023036, 1554704, 18021224, 4553030, 793184, 8725559, 8781017, 12739169 Closed in the default model.

580. MAR06151
   glutathionyl-leukotriene C4 [cytosol] + HCO3- [cytosol] + leukotriene B4 [extracellular] → glutathionyl-leukotriene C4 [extracellular] + HCO3- [extracellular] + leukotriene B4 [cytosol]
   Genes: SLCO1B1
   Evidence: PMID 14579113, 11076396
   MetaNetX MNXR106142 Closed in the default model.

581. MAR01104
   leukotriene B4 [cytosol] ⇌ leukotriene B4 [peroxisome]

582. MAR08915
   leukotriene B4 [cytosol] ⇌ leukotriene B4 [endoplasmic reticulum]
   MetaNetX MNXR101045

583. MAR06152
   HCO3- [cytosol] + leukotriene B4 [extracellular] + S-glutathionyl-2-4-dinitrobenzene [cytosol] → HCO3- [extracellular] + leukotriene B4 [cytosol] + S-glutathionyl-2-4-dinitrobenzene [extracellular]
   Genes: SLCO1B1
   Evidence: PMID 14579113, 11076396
   MetaNetX MNXR106143 Closed in the default model.

584. MAR06153
   HCO3- [cytosol] + leukotriene B4 [extracellular] + S-glutathionyl-ethacrynic acid [cytosol] → HCO3- [extracellular] + leukotriene B4 [cytosol] + S-glutathionyl-ethacrynic acid [extracellular]
   Genes: SLCO1B1
   Evidence: PMID 14579113, 11076396
   MetaNetX MNXR106144 Closed in the default model.

585. MAR06254
   leukotriene A4 [cytosol] → leukotriene A4 [extracellular]
   Genes: SLC22A10
   Evidence: PMID 12883891, 12856180, 11023036, 1554704, 18021224, 4553030, 793184, 8725559, 8781017, 12739169 Closed in the default model.

586. MAR06148
   glutathionyl-leukotriene C4 [cytosol] + HCO3- [cytosol] + leukotriene A4 [extracellular] → glutathionyl-leukotriene C4 [extracellular] + HCO3- [extracellular] + leukotriene A4 [cytosol]
   Genes: SLCO1B1
   Evidence: PMID 14579113, 11076396
   MetaNetX MNXR106139 Closed in the default model.

587. MAR01094
   leukotriene A4 [cytosol] ⇌ leukotriene A4 [nucleus]

588. MAR08914
   leukotriene A4 [cytosol] ⇌ leukotriene A4 [endoplasmic reticulum]
   MetaNetX MNXR101044

589. MAR06150
   HCO3- [cytosol] + leukotriene A4 [extracellular] + S-glutathionyl-ethacrynic acid [cytosol] → HCO3- [extracellular] + leukotriene A4 [cytosol] + S-glutathionyl-ethacrynic acid [extracellular]
   Genes: SLCO1B1
   Evidence: PMID 14579113, 11076396
   MetaNetX MNXR106141 Closed in the default model.

590. MAR06251
   LTD4 [cytosol] → LTD4 [extracellular]
   Evidence: PMID 12883891, 12856180, 11023036, 1554704, 18021224, 4553030, 793184, 8725559, 8781017, 12739169 Closed in the default model.

591. MAR06139
   glutathionyl-leukotriene C4 [cytosol] + HCO3- [cytosol] + LTD4 [extracellular] → glutathionyl-leukotriene C4 [extracellular] + HCO3- [extracellular] + LTD4 [cytosol]
   Genes: SLCO1B1
   Evidence: PMID 14579113, 11076396
   MetaNetX MNXR106130 Closed in the default model.

592. MAR08553
   LTD4 [cytosol] ⇌ LTD4 [endoplasmic reticulum]
   MetaNetX MNXR101047

593. MAR06140
   HCO3- [cytosol] + LTD4 [extracellular] + S-glutathionyl-2-4-dinitrobenzene [cytosol] → HCO3- [extracellular] + LTD4 [cytosol] + S-glutathionyl-2-4-dinitrobenzene [extracellular]
   Genes: SLCO1B1
   Evidence: PMID 14579113, 11076396
   MetaNetX MNXR106131 Closed in the default model.

594. MAR06141
   HCO3- [cytosol] + LTD4 [extracellular] + S-glutathionyl-ethacrynic acid [cytosol] → HCO3- [extracellular] + LTD4 [cytosol] + S-glutathionyl-ethacrynic acid [extracellular]
   Genes: SLCO1B1
   Evidence: PMID 14579113, 11076396
   MetaNetX MNXR106132 Closed in the default model.

595. MAR06124
   arachidonate [extracellular] + HCO3- [cytosol] + S-glutathionyl-2-4-dinitrobenzene [cytosol] → arachidonate [cytosol] + HCO3- [extracellular] + S-glutathionyl-2-4-dinitrobenzene [extracellular]
   Genes: SLCO1B1
   Evidence: PMID 14579113, 11076396
   MetaNetX MNXR106116 Closed in the default model.

596. MAR06125
   arachidonate [extracellular] + HCO3- [cytosol] + S-glutathionyl-ethacrynic acid [cytosol] → arachidonate [cytosol] + HCO3- [extracellular] + S-glutathionyl-ethacrynic acid [extracellular]
   Genes: SLCO1B1
   Evidence: PMID 14579113, 11076396
   MetaNetX MNXR106117 Closed in the default model.

597. MAR08943, EC 6.2.1.-
   arachidonate [extracellular] + Na+ [extracellular] → arachidonate [cytosol] + Na+ [cytosol]
   Genes: SLC27A6 or SLC27A1 or SLC27A3 or SLC27A4
   MetaNetX MNXR99456

598. Arachidonate (N-C18:1) Transport by FATP (MAR09870)
   arachidonate [extracellular] + ATP [cytosol] + CoA [cytosol] → AMP [cytosol] + arachidonyl-CoA [cytosol] + PPi [cytosol]
   Genes: SLC27A1 or SLC27A4

599. MAR03014
   arachidonyl-CoA [cytosol] + ATP [cytosol] + H2O [cytosol] → ADP [cytosol] + arachidonyl-CoA [peroxisome] + H+ [cytosol] + Pi [cytosol]
   Genes: IDH3G or PDZD4 or ABCD1 or SLC6A8 or PNCK or DUSP9 or SSR4 or SRPK3 or BCAP31 or PLXNB3 or L1CAM
   Evidence: PMID 18619829
   MetaNetX MNXR106315 Closed in the default model.